One subsystem of 1196169.3 (emmamglass/PATHGENN), a genome-scale metabolic model of Listeria monocytogenes serotype 1/2a str. 10-0933: 3 reactions and 1 gene.
The model file names no subsystems; reactions are grouped by the subsystem or pathway that their identifiers have in BiGG, VMH, KEGG or MetaCyc, so a group may be only a fragment of its pathway.
The model names genes by KEGG entries, such as awu:BEN71_10750. These are probably homologs, not this organism's own genes.

1. rxn07804, EC 1.-.-.-
   Trinitrotoluene + 2 NADPH + 2 H+ <=> 4-Hydroxylamino-2,6-dinitrotoluene + H2O + 2 NADP  (cytosol)
   Genes: awu:BEN71_10750

2. rxn07807, EC 1.-.-.-
   2 NADH + 2 H+ + Trinitrotoluene <=> H2O + 2 NAD + 4-Hydroxylamino-2,6-dinitrotoluene  (cytosol)
   Genes: awu:BEN71_10750

3. rxn07832, EC 1.-.-.-
   2 NADH + 2 H+ + Trinitrotoluene <=> 2-Hydroxylamino-4,6-dinitrotoluene + H2O + 2 NAD  (cytosol)
   Genes: awu:BEN71_10750

Subsystem: Nitrotoluene degradation